One subsystem of AGORA2 Escherichia coli KTE54, a genome-scale metabolic model of Escherichia coli KTE54, version 2.01: 29 reactions and 59 genes.

1. alpha-D-mannosyl-3-phosphoglycerate phosphohydrolase
   2-(alpha-D-Mannosyl)-3-phosphoglycerate + H2O <=> H+ + 2(alpha-D-Mannosyl)-D-glycerate + phosphate  (cytosol)
   Genes: WP_001309353.1

2. D-Fructose 2-phosphate phosphatase
   beta-D-Fructose 2-phosphate + H2O <=> D-Fructose + H+ + phosphate  (cytosol)
   Genes: WP_001309561.1

3. Hexokinase (D-Fructose:ATP), EC 2.7.1.1, 2.7.1.4
   ATP + D-Fructose => ADP + D-Fructose 6-phosphate + H+  (cytosol)

4. ADP:D-fructose-6-phosphate 1-phosphotransferase
   ADP + D-Fructose 6-phosphate <=> AMP + D-Fructose 1,6-bisphosphate + H+  (cytosol)
   Genes: WP_000621642.1 or A1SG_RS18765 or WP_001309865.1

5. mannitol-1-phosphate 5-dehydrogenase, EC 1.1.1.17
   D-Mannitol 1-phosphate + NAD+ <=> D-Fructose 6-phosphate + H+ + NADH  (cytosol)
   Genes: (WP_071528357.1 or WP_000645425.1 or WP_071528403.1 or A1SG_RS19590 or WP_071528398.1) or (WP_000645425.1 or WP_071528403.1 or A1SG_RS19590 or WP_071528398.1 or WP_071528357.1)

6. Mannose-6-Phosphate Isomerase, EC 5.3.1.8
   D-Mannose 6-phosphate <=> D-Fructose 6-phosphate  (cytosol)
   Genes: WP_001170697.1 or A1SG_RS08125 or A1SG_RS06015 or A1SG_RS05965

7. sorbitol-6-phosphate dehydrogenase, EC 1.1.1.140
   NAD+ + D-Sorbitol 6-phosphate <=> D-Fructose 6-phosphate + H+ + NADH  (cytosol)
   Genes: (WP_001195423.1 or A1SG_RS02960 or A1SG_RS17425) or (A1SG_RS17425 or A1SG_RS02960 or WP_001195423.1)

8. Ketohexokinase, EC 2.7.1.3
   ATP + D-Fructose => ADP + D-Fructose 1-phosphate + H+  (cytosol)
   Genes: A1SG_RS17680

9. D-Fructose 1-Phosphate D-Glyceraldehyde-3-Phosphate-Lyase, EC 4.1.2.13
   D-Fructose 1-phosphate <=> Dihydroxyacetone phosphate + D-Glyceraldehyde  (cytosol)
   Genes: A1SG_RS01805 or WP_000440775.1

10. L-fuculose 1-phosphate aldolase, EC 4.1.2.17
   L-Fuculose 1-phosphate <=> Dihydroxyacetone phosphate + (S)-lactaldehyde  (cytosol)
   Genes: A1SG_RS02490 or A1SG_RS00680

11. Rhamnulose-1-phosphate aldolase, EC 4.1.2.19
   L-Rhamnulose 1-phosphate <=> Dihydroxyacetone phosphate + (S)-lactaldehyde  (cytosol)
   Genes: WP_001179732.1 or A1SG_RS18045

12. Triokinase, EC 2.7.1.28
   ATP + D-Glyceraldehyde => ADP + Glyceraldehyde 3-phosphate + H+  (cytosol)
   Genes: A1SG_RS13050 or WP_001309311.1

13. xylose isomerase, EC 5.3.1.5
   D-glucose <=> D-Fructose  (cytosol)
   Genes: (A1SG_RS19750 or WP_001149573.1) or (WP_000789993.1 or A1SG_RS17400)

14. ATP:erythritol 4-phosphotransferase
   ATP + Erythritol <=> ADP + D-Erythritol 4-phosphate  (cytosol)
   Genes: WP_000136788.1 or A1SG_RS17930

15. Fructose-2, 6-Bisphosphate 2-Phosphatase, EC 3.1.3.46
   beta-D-fructofuranose 2,6-bisphosphate(4-) + H2O => D-Fructose 6-phosphate + phosphate  (cytosol)
   Genes: A1SG_RS13220 or A1SG_RS17845

16. L-fucose isomerase, EC 5.3.1.25
   L-fucose <=> L-fuculose  (cytosol)
   Genes: A1SG_RS02480 or WP_000724167.1

17. L-fuculokinase, EC 2.7.1.51
   ATP + L-fuculose => ADP + L-Fuculose 1-phosphate + H+  (cytosol)
   Genes: WP_000808352.1 or A1SG_RS02475

18. Fucokinase, EC 2.7.1.52
   ATP + L-fucose => ADP + L-Fucose 1-phosphate + H+  (cytosol)
   Genes: WP_000091263.1 or A1SG_RS05380

19. Hexokinase (D-Mannose:ATP), EC 2.7.1.1, 2.7.1.7
   ATP + D-Mannose => ADP + H+ + D-Mannose 6-phosphate  (cytosol)

20. Phosphomannomutase, EC 5.4.2.8
   D-Mannose 1-phosphate <=> D-Mannose 6-phosphate  (cytosol)
   Genes: A1SG_RS06020 or WP_001027885.1 or A1SG_RS05970

21. Mannose-1-Phosphate Guanylyltransferase (GDP), EC 2.7.7.22
   GDP + H+ + D-Mannose 1-phosphate => GDP-alpha-D-mannose(2-) + phosphate  (cytosol)
   Genes: (A1SG_RS01515 or A1SG_RS05965 or A1SG_RS06015) or (A1SG_RS01515 or A1SG_RS05965 or A1SG_RS06015)

22. GDP-D-Mannose Dehydratase, EC 4.2.1.47
   GDP-alpha-D-mannose(2-) => GDP-4-dehydro-6-deoxy-alpha-D-mannose(2-) + H2O  (cytosol)
   Genes: A1SG_RS05945 or WP_000048190.1

23. GDP-L-Fucose Synthase, EC 1.1.1.271
   GDP-4-dehydro-6-deoxy-alpha-D-mannose(2-) + H+ + NADPH => GDP-L-fucose(2-) + NADP+  (cytosol)
   Genes: A1SG_RS05950

24. Alpha-galactosidase (EC 3.2.1.22)
   H2O + mannotriose (beta-1,4) <=> D-Galactose + Melibiose  (cytosol)
   Genes: A1SG_RS16955

25. mannitol 1 phosphatase
   H2O + D-Mannitol 1-phosphate => D-Mannitol + phosphate  (cytosol)
   Genes: A1SG_RS10695

26. L-rhamnose isomerase, EC 5.3.1.14
   L-Rhamnose <=> L-Rhamnulose  (cytosol)
   Genes: (WP_001309886.1 or A1SG_RS18040) or (A1SG_RS18040 or WP_001309886.1)

27. rhamnulokinase, EC 2.7.1.5
   ATP + L-Rhamnulose => ADP + H+ + L-Rhamnulose 1-phosphate  (cytosol)
   Genes: WP_000144068.1 or A1SG_RS18035

28. salicylaldehyde:NAD+ oxidoreductase
   H2O + NAD+ + Salicylaldehyde <=> 2 H+ + NADH + Salicylic acid, o-Hydroxybenzoic acid  (cytosol)
   Genes: A1SG_RS20600 or WP_001289182.1 or WP_000799946.1

29. L-sorbose 1-phosphate reductase, EC 1.1.1.-
   NADPH + L-Sorbose 1-phosphate <=> NADP+ + D-Sorbitol 6-phosphate  (cytosol)
   Genes: A1SG_RS17450 or WP_000858557.1 or WP_000853233.1

Subsystem: Fructose and mannose metabolism